One subsystem of combined_model_with_databases_subs (diCenzo-Lab/011_2023_Soybean_FBA), a genome-scale metabolic model of an organism or community that the file does not name: 3 reactions.

- Nodule_MNXM1263 + Nodule_MNXM2 → Nodule_MNXM12 + Nodule_MNXM1 + Nodule_MNXM872 in the mitochondrion. Nodule R RXN-6384 m, no gene assigned.
- Nodule_MNXM872 + Nodule_MNXM8 → Nodule_MNXM10 + Nodule_MNXM1 + Nodule_MNXM244 in the mitochondrion. Nodule R 3-HYDROXYPROPIONATE-DEHYDROGENASE-RXN m, no gene assigned.
- Bacteroid_MNXM872 + Bacteroid_MNXM8 ⇌ Bacteroid_MNXM10 + Bacteroid_MNXM1 + Bacteroid_MNXM244 in the cytosol. Bacteroid_3HPPD, no gene assigned.

Subsystem: beta-Alanine metabolism rn00640 Propanoate metabolism rn01100 Metabolic pathways rn01200 Carbon metabolism MODULE M00013 Malonate semialdehyde pathway, propanoyl-CoA => acetyl-CoA